One subsystem of ArabidopsisCoreModel (emilpaulitz/PCM), a genome-scale metabolic model of an organism or community that the file does not name: 3 reactions and 11 genes.

- H2O + ATP + L-Glutamine + Xanthosine 5'-phosphate → 2 H+ + Adenosine 5-phosphate + L-Glutamate + Diphosphate, Pyrophosphate + GMP in the chloroplast. xanthosine-5'-phosphate:L-glutamine amido-ligase (AMP-forming) (EC 6.3.5.2), encoded by GRMZM2G029573_T01.CDS or GRMZM2G029573_T02.CDS or GRMZM2G029573_T03.CDS or GRMZM2G029573_T04.CDS or GRMZM2G147450_T01.CDS or GRMZM2G147450_T02.CDS or GRMZM2G147450_T03.CDS. KEGG R01231. Evidence and GPR from Uniprot or BRENDA
- ATP + GMP ⇌ 2 H+ + ADP + Guanosine diphosphate in the chloroplast. ATP:GMP phosphotransferase (EC 2.7.4.8), encoded by At3g06200. KEGG R00332. Imported from aragem model, gpr from Uniprot
- ATP + Guanosine diphosphate → ADP + Guanosine triphosphate in the chloroplast. ATP:GDP phosphotransferase (EC 2.7.4.6), encoded by NW_015908343.1_prot_XP_016458444.1_52072 or LOC107825581 or LOC107829496. KEGG R00330.

Genes: NW_015908343.1_prot_XP_016458444.1_52072, LOC107825581, LOC107829496, At3g06200, GRMZM2G029573_T01.CDS, GRMZM2G029573_T02.CDS, GRMZM2G029573_T03.CDS, GRMZM2G029573_T04.CDS, GRMZM2G147450_T01.CDS, GRMZM2G147450_T02.CDS, GRMZM2G147450_T03.CDS

Subsystem: Purine metabolism,Nucleotide metabolism,MetaCyc:guanosine ribonucleotides de novo biosynthesis